279808.8 (emmamglass/PATHGENN): Purine metabolism
Organism: Staphylococcus haemolyticus JCSC1435
86 reactions and 83 genes.
The model file names no subsystems; reactions are grouped by the subsystem or pathway that their identifiers have in BiGG, VMH, KEGG or MetaCyc, so a group may be only a fragment of its pathway.
Identifiers like sxl:SXYLSMQ121_1760 are KEGG genes, often of other species, which seem to stand in for this genome's matching genes.

reaction | equation | compartment | EC | gene rule | PMID
rxn19339_c: 2',3'-Cyclic GMP 3'-nucleotidohydrolase | 2',3'-Cyclic GMP + H2O ⇌ Gp + H+ | cytosol | 3.1.4.16 | sxl:SXYLSMQ121_1760 or sha:SH0317 or sha:SH2452 or asan:AWM72_03730 | -
rxn17765_c: 3'-nucleotidase (GMP) | H2O + Gp → Guanosine + Phosphate | cytosol | 3.1.3.6 | sxl:SXYLSMQ121_1760 or sha:SH0317 or sha:SH2452 or asan:AWM72_03730 | -
rxn30908_c: 5'-AMP nucleotidase | H2O + GMP ⇌ Phosphate + Guanosine | cytosol | 3.1.3.5 | bxi:BK049_03570 or sdp:NCTC12225_02140 or sha:SH2452 or bsm:BSM4216_1279 or asan:AWM72_03730 or hyz:AXW84_04670 | -
rxn15229_c: Guanosine ribohydrolase | H2O + Guanosine ⇌ Guanine + beta-D-Ribofuranose | cytosol | 3.2.2.1 | sha:SH0769 or ppe:PEPE_0161 | -
rxn01446_c: Deoxyguanosine:orthophosphate ribosyltransferase | Guanine + deoxyribose-1-phosphate → Deoxyguanosine + Phosphate | cytosol | 2.4.2.1, 2.4.2.4 | sha:SH0896 | -
rxn01352_c: dGTP triphosphohydrolase | dGTP + H2O ⇌ Triphosphate + Deoxyguanosine + H+ | cytosol | 3.1.5.1 | crs:FQB35_08135 | -
rxn01444_c: ATP:deoxyguanosine 5'-phosphotransferase | ATP + Deoxyguanosine ⇌ ADP + H+ + dGMP | cytosol | 2.7.1.113 | sha:SH2435 | -
rxn32378_c: 2'-Deoxyguanosine 5'-monophosphate phosphohydrolase | dGMP + H2O → Phosphate + Deoxyguanosine | cytosol | 3.1.3.5 | bxi:BK049_03570 or sdp:NCTC12225_02140 or gag:Glaag_2235 or sha:SH2452 or bsm:BSM4216_1279 or asan:AWM72_03730 or hyz:AXW84_04670 | -
rxn32939_c: Dgmp Phosphotransferase | ATP + H+ + dGMP ⇌ ADP + dGDP | cytosol | 2.7.4.12, 2.7.4.8 | sha:SH1705 | -
rxn30429_c: 2'-Deoxyguanosine 5'-diphosphate:oxidized-thioredoxin | GDP + trdrd ⇌ dGDP + H2O + trdox | cytosol | 1.17.4.1 | sha:SH2161 or pzi:CWO85_01355 or sha:SH2162 | -
rxn35430_c: dATP:pyruvate O2-phosphotransferase | Phosphoenolpyruvate + H+ + dGDP ⇌ Pyruvate + dGTP | cytosol | 2.7.1.40 | sha:SH1227 | -
rxn35442_c: GTP:pyruvate 2-O-phosphotransferase | GDP + Phosphoenolpyruvate + H+ ⇌ Pyruvate + GTP | cytosol | 2.7.1.40 | sha:SH1227 | -
rxn35439_c: dATP:pyruvate 2-O-phosphotransferase | Phosphoenolpyruvate + H+ + dADP ⇌ Pyruvate + dATP | cytosol | 2.7.1.40 | sha:SH1227 | -
rxn31847_c: Dadp Phosphotransferase | ATP + dADP ⇌ ADP + dATP | cytosol | 2.7.4.6 | sha:SH1445 | -
rxn32974_c: 2'-Deoxyguanosine 5'-triphosphate diphosphohydrolase | H2O + dGTP → PPi + 2 H+ + dGMP | cytosol | 3.6.1.-, 3.6.1.19 | sha:SH1810 | -
rxn33383_c: Dgdp Phosphotransferase | ATP + dGDP ⇌ ADP + dGTP | cytosol | 2.7.4.6 | sha:SH1445 | -
rxn30428_c: 2'-Deoxyadenosine 5'-diphosphate:oxidized-thioredoxin | ADP + trdrd ⇌ dADP + H2O + trdox | cytosol | 1.17.4.1 | sha:SH2161 or pzi:CWO85_01355 or sha:SH2162 | -
rxn32473_c: Atp:Damp Phosphotransferase | ATP + H+ + dAMP ⇌ ADP + dADP | cytosol | 2.7.4.11, 2.7.4.3 | sha:SH0823 | -
rxn30189_c: Purine Nucleoside Phosphorylase | Guanine + Ribose 1-phosphate → Phosphate + Guanosine | cytosol | 2.4.2.1, 2.4.2.15 | sha:SH0896 | -
rxn32386_c: Diphosphate 5-Phospho-Alpha-D-Ribosyltransferase | PRPP + Guanine → GMP + PPi + H+ | cytosol | 2.4.2.22, 2.4.2.7, 2.4.2.8 | syf:Synpcc7942_2454 or sha:SH2585 or sha:SH1286 or sha:SH2501 or thl:TEH_15350 | -
rxn32176_c: Guanylate Kinase | ATP + H+ + GMP ⇌ ADP + GDP | cytosol | 2.7.4.8 | sha:SH1705 | -
rxn00837_c: Inosine-5'-Phosphate:Nadp+ Oxidoreductase (Aminating) | NADPH + 2 H+ + GMP → NADP + NH3 + IMP | cytosol | 1.6.6.8, 1.7.1.7 | sha:SH1570 | -
rxn30907_c: 5'-AMP nucleotidase | IMP + H2O ⇌ Phosphate + Inosine | cytosol | 3.1.3.5, 3.1.3.99 | bxi:BK049_03570 or sdp:NCTC12225_02140 or sha:SH2452 or bsm:BSM4216_1279 or asan:AWM72_03730 or hyz:AXW84_04670 | -
rxn37600_c: Inosinase | H2O + Inosine ⇌ HYXN + beta-D-Ribofuranose | cytosol | 3.2.2.1, 3.2.2.2 | sha:SH0769 or ppe:PEPE_0161 | -
rxn01358_c: Inosine:Phosphate Alpha-D-Ribosyltransferase | HYXN + Ribose 1-phosphate → Inosine + Phosphate | cytosol | 2.4.2.1, 2.4.2.15 | sha:SH0896 | -
rxn01985_c: Deoxyinosine:orthophosphate ribosyltransferase | HYXN + deoxyribose-1-phosphate → Deoxyinosine + Phosphate | cytosol | 2.4.2.1, 2.4.2.4 | sha:SH0896 | -
rxn32969_c: Hypoxanthine Phosphoribosyltransferase | PRPP + HYXN → PPi + H+ + IMP | cytosol | 2.4.2.8 | sha:SH2501 | -
rxn27686_c: ADENYLOSUCCINATE-SYNTHASE-RXN | GTP + L-Aspartate + IMP → Adenylosuccinate + Phosphate + GDP + 2 H+ | cytosol | 6.3.4.4 | sha:SH0016 | -
rxn27708_c: 6-N-(1,2-dicarboxyethyl)AMP AMP-lyase | Adenylosuccinate ⇌ AMP + Fumarate | cytosol | 4.3.2.2 | sha:SH1043 | -
rxn35698_c: 6-N-(1,2-Dicarboxyethyl)Amp Amp-Lyase | SAICAR ⇌ Fumarate + AICAR | cytosol | 4.3.2.2 | sha:SH1043 | -
rxn27692_c: 10-Formyltetrahydrofolate:5'-phosphoribosyl-5-amino-4- | 10-Formyltetrahydrofolate + AICAR ⇌ FAICAR + Tetrahydrofolate | cytosol | 2.1.2.3 | sha:SH1884 | -
rxn32750_c: Phosphoribosylglycinamide Formyltransferase | 10-Formyltetrahydrofolate + GAR ⇌ H+ + Tetrahydrofolate + N-Formyl-GAR | cytosol | 2.1.2.2 | sha:SH1885 | -
rxn32174_c: Phosphoribosylformylglycinamidine Synthase | N-Formyl-GAR + H2O + ATP + L-Glutamine → 5'-Phosphoribosylformylglycinamidine + ADP + Phosphate + L-Glutamate + H+ | cytosol | 6.3.5.3 | taci:TDSAC_1210 or tnr:Thena_1233 | -
rxn32851_c: Phosphoribosylformylglycinamidine Cyclo-Ligase | ATP + 5'-Phosphoribosylformylglycinamidine ⇌ AIR + ADP + Phosphate + H+ | cytosol | 6.3.3.1 | clt:CM240_2724 or ruk:A4V00_16220 or sha:SH1886 | -
rxn05114_c: 5-Amino-1-(5-Phospho-D-Ribosyl)Imidazole:Carbon-Dioxide Ligase (Adp-Forming) | ATP + H2CO3 + AIR → 5-phosphoribosyl-5-carboxyaminoimidazole + ADP + Phosphate + 2 H+ | cytosol | 6.3.4.18 | sha:SH1892 | -
rxn30710_c: IMP 1,2-hydrolase (decyclizing) | FAICAR → H2O + IMP | cytosol | 2.1.2.3, 3.5.4.10 | sha:SH1884 | -
rxn27944_c: IMP dehydrogenase | H2O + NAD + IMP ⇌ NADH + H+ + XMP | cytosol | 1.1.1.205 | sha:SH2583 | -
rxn33762_c: Xanthosine 5'-Phosphate Phosphohydrolase | XMP + H2O → Phosphate + Xanthosine | cytosol | 3.1.3.5 | bxi:BK049_03570 or sdp:NCTC12225_02140 or sha:SH2452 or bsm:BSM4216_1279 or asan:AWM72_03730 or hyz:AXW84_04670 | -
rxn32246_c: RXN0-363 | H2O + Xanthosine ⇌ D-Ribose + XAN | cytosol | 3.2.2.1, 3.2.2.8 | sha:SH0769 or ppe:PEPE_0161 | -
rxn33382_c: Xanthosine:Orthophosphate Ribosyltransferase | XAN + Ribose 1-phosphate → Xanthosine + Phosphate | cytosol | 2.4.2.-, 2.4.2.1 | sha:SH0896 | -
rxn33365_c: Xmp:Pyrophosphate Phosphoribosyltransferase | PRPP + XAN → PPi + H+ + XMP | cytosol | 2.4.2.22, 2.4.2.8 | sha:SH2585 or sha:SH2501 or thl:TEH_15350 | -
rxn27919_c: Gmp Synthetase | ATP + NH3 + XMP → PPi + AMP + 3 H+ + GMP | cytosol | 6.3.4.1, 6.3.5.2 | lsz:JCM16776_0247 or sha:SH2582 | -
rxn38134_c: GMP synthase | H2O + ATP + L-Glutamine + XMP → PPi + AMP + L-Glutamate + 3 H+ + GMP | cytosol | 6.3.5.2 | lsz:JCM16776_0247 or sha:SH2582 | -
rxn37586_c: N-Ribosyladenine Ribohydrolase | H2O + Adenosine ⇌ Adenine + beta-D-Ribofuranose | cytosol | 3.2.2.1, 3.2.2.7 | sha:SH0769 or ppe:PEPE_0161 | -
rxn30188_c: Purine Nucleoside Phosphorylase | Phosphate + Adenosine ⇌ Adenine + Ribose 1-phosphate | cytosol | 2.4.2.1 | sha:SH0896 | -
rxn01859_c: Deoxyadenosine:orthophosphate ribosyltransferase | Adenine + deoxyribose-1-phosphate → Deoxyadenosine + Phosphate | cytosol | 2.4.2.1 | sha:SH0896 | -
rxn01508_c: ATP:deoxyadenosine 5'-phosphotransferase | ATP + Deoxyadenosine ⇌ ADP + H+ + dAMP | cytosol | 2.7.1.76 | sha:SH2436 | -
rxn33474_c: 2'-Deoxyadenosine 5'-monophosphate phosphohydrolase | dAMP + H2O → Phosphate + Deoxyadenosine | cytosol | 3.1.3.5 | bxi:BK049_03570 or sdp:NCTC12225_02140 or gag:Glaag_2235 or sha:SH2452 or bsm:BSM4216_1279 or asan:AWM72_03730 or hyz:AXW84_04670 | -
rxn38024_c: ADENPRIBOSYLTRAN-RXN | PRPP + Adenine → PPi + AMP + H+ | cytosol | 2.4.2.7, 2.4.2.8 | syf:Synpcc7942_2454 or sha:SH1286 or sha:SH2501 | -
rxn19338_c: 2',3'-Cyclic AMP 3'-nucleotidohydrolase | 2',3'-Cyclic AMP + H2O ⇌ 3'-AMP + H+ | cytosol | 3.1.4.16 | sxl:SXYLSMQ121_1760 or sha:SH0317 or sha:SH2452 or asan:AWM72_03730 | -
rxn17763_c: 3'-Adenosine monophosphate phosphohydrolase | H2O + 3'-AMP → Adenosine + Phosphate | cytosol | 3.1.3.6 | sxl:SXYLSMQ121_1760 or sha:SH0317 or sha:SH2452 or asan:AWM72_03730 | -
rxn38020_c: ADENOSINE-KINASE-RXN | ATP + Adenosine → ADP + AMP + H+ | cytosol | 2.7.1.20, 2.7.1.74 | sha:SH2436 | -
rxn33490_c: Sulfate Adenylyltransferase | APS + PPi → Sulfate + ATP | cytosol | 2.7.7.4 | sha:SH0419 or aar:Acear_2132 or bsym:CIT39_26695 or run:DR864_19455 or aoz:HUE56_19560 or aol:S58_11700 or aeh:Mlg_1260 | -
rxn35429_c: Adenylate Cyclase, Nucleus | ATP → cAMP + PPi + H+ | cytosol | 4.6.1.1 | aba:Acid345_2395 or fre:Franean1_6440 or arp:NIES39_E02730 or len:LEP3755_10520 or ter:Tery_3412 or lbo:LBWT_16550 or sok:D0B54_20820 or lfs:HFV01_24045 | -
rxn35432_c: Adenosine 3',5'-Phosphate 5'-Nucleotidohydrolase, Nucleus | H2O + cAMP → AMP + H+ | cytosol | 3.1.4.17, 3.1.4.53 | vpd:VAPA_1c20760 or ccoh:SAMEA4530647_0482 | -
rxn35443_c: Guanylate Cyclase, Nucleus | GTP → cGMP + PPi + H+ | cytosol | 4.6.1.1, 4.6.1.2 | aba:Acid345_2395 or fre:Franean1_6440 or arp:NIES39_E02730 or len:LEP3755_10520 or ter:Tery_3412 or lbo:LBWT_16550 or sok:D0B54_20820 or lfs:HFV01_24045 | -
rxn03039_c: 1-(5'-Phosphoribosyl)-5-Amino-4-Imidazolecarboxamide:Pyrophosphate Phosphoribosyltransferase | 5-Amino-4-imidazolecarboxyamide + PRPP → AICAR + PPi + H+ | cytosol | 2.4.2.7 | syf:Synpcc7942_2454 or sha:SH1286 | -
rxn31973_c: 5'-Nucleotidase | H2O + AMP → Phosphate + Adenosine | cytosol | 3.1.3.5 | bxi:BK049_03570 or sdp:NCTC12225_02140 or sha:SH2452 or bsm:BSM4216_1279 or asan:AWM72_03730 or hyz:AXW84_04670 | -
rxn27688_c: Adenylylsulfate Kinase | ATP + APS ⇌ 3-phosphoadenylylsulfate + ADP + H+ | cytosol | 2.7.1.25 | aar:Acear_2132 or bsym:CIT39_26695 or sha:SH0420 or aoz:HUE56_19560 or aol:S58_11700 | -
rxn38233_c: 3.6.4.9-RXN | H2O + ATP → ADP + Phosphate + H+ | cytosol | 3.6.1.15, 3.6.1.3, 3.6.1.5 | cug:C1N91_03625 or aaxa:NCTC10138_00241 or ser:SERP2438 or hsd:SD1D_2346 or aft:BBF96_01750 or sha:SH0496 | -
rxn33568_c: GTP diphosphohydrolase (diphosphate-forming) | H2O + GTP → PPi + 2 H+ + GMP | cytosol | 3.6.1.19, 3.6.1.8 | cug:C1N91_03625 or sha:SH1810 | -
rxn33891_c: ATP Pyrophosphatase | H2O + ATP → PPi + AMP + 2 H+ | cytosol | 3.6.1.8 | cug:C1N91_03625 | -
rxn28560_c: Adp-Ribose Pyrophosphatase | ADPribose + H2O → ribose-5-phosphate + AMP + 2 H+ | cytosol | 3.6.1.-, 3.6.1.13, 3.6.1.21 | sha:SH1417 or cex:CSE_11550 | -
rxn28100_c: Glutamine Ribosylpyrophosphate 5-Phosphate Amidotransferase | H2O + L-Glutamine + PRPP → 5-Phosphoribosylamine + PPi + L-Glutamate + H+ | cytosol | 2.4.2.14 | sha:SH1887 | -
rxn27916_c: Phosphoribosylglycinamide Synthetase | ATP + Glycine + 5-Phosphoribosylamine → ADP + Phosphate + H+ + GAR | cytosol | 6.3.4.13 | sha:SH1883 | -
rxn05115_c: 5-carboxyamino-1-(5-phospho-D-ribosyl)imidazole carboxymutase | 5'-Phosphoribosyl-4-carboxy-5-aminoimidazole → 5-phosphoribosyl-5-carboxyaminoimidazole + H+ | cytosol | 5.4.99.18 | sha:SH1893 | -
rxn27685_c: Adenylokinase | ATP + AMP + H+ ⇌ 2 ADP | cytosol | 2.7.4.3 | sha:SH0823 | -
rxn16356_c: Urate,Nadh:Oxygen Oxidoreductase (5-Hydroxyisourate Forming) | Urate + NADH + O2 + H+ → 5-Hydroxyisourate + H2O + NAD | cytosol | 1.14.13.113 | rst:ATY39_11355 | -
rxn33193_c: Gtp Diphosphokinase | ATP + GTP ⇌ AMP + 2 H+ + Guanosine 5'-triphosphate,3'-diphosphate | cytosol | 2.7.6.5 | sha:SH0570 or sha:SH1287 or sha:SH1952 | -
rxn33412_c: Guanosine-5'-Triphosphate,3'-Diphosphate Pyrophosphatase | Guanosine 5'-triphosphate,3'-diphosphate + H2O → Guanosine 3',5'-bis(diphosphate) + Phosphate + H+ | cytosol | 3.6.1.11, 3.6.1.40 | sha:SH0588 or tav:G4V39_10830 | -
rxn33062_c: Guanosine-3',5'-bis(diphosphate) 3'-pyrophosphohydrolase | H2O + Guanosine 3',5'-bis(diphosphate) → PPi + GDP | cytosol | 3.1.7.2 | sha:SH1287 | -
rxn02020_c: P1,P4-Bis(5'-nucleosyl)-tetraphosphate nucleotidohydrolase | XppppX + H2O → XTP + H+ + XMP | cytosol | 3.6.1.17 | ppe:PEPE_0383 | -
rxn01962_c: XTP pyrophosphohydrolase | XTP + H2O → PPi + 2 H+ + XMP | cytosol | 3.6.1.-, 3.6.1.19, 3.6.1.66 | sha:SH1810 | -
rxn32324_c: Bis(5'-Nucleosyl)-Tetraphosphatase (Asymmetrical) | GppppG + H2O → GTP + H+ + GMP | cytosol | 3.6.1.17 | ppe:PEPE_0383 | -
rxn37674_c: ATP:carbamate phosphotransferase | ADP + 2 H+ + Carbamoylphosphate → ATP + CO2 + NH3 | cytosol | 2.7.2.2 | sha:SH0259 | -
rxn33573_c: ATP:IDP phosphotransferase | ATP + IDP ⇌ ADP + ITP | cytosol | 2.7.4.6 | sha:SH1445 | -
rxn32148_c: Inosine 5'-triphosphate pyrophosphohydrolase | ITP + H2O → PPi + 2 H+ + IMP | cytosol | 3.6.1.-, 3.6.1.19, 3.6.1.8 | cug:C1N91_03625 or sha:SH1810 | -
rxn14393_c: ATP:ADP phosphatransferase | → | several | - | sha:SH1445 | - Closed in the default model.
rxn33024_c: Gdp Phosphotransferase | ATP + GDP ⇌ ADP + GTP | cytosol | 2.7.4.6 | sha:SH1445 | -
rxn02517_c: Atp:Didp Phosphotransferase | dIDP + ATP ⇌ dITP + ADP | cytosol | 2.7.4.6 | sha:SH1445 | -
rxn02518_c: 2'-Deoxyinosine-5'-triphosphate pyrophosphohydrolase | dITP + H2O → dIMP + PPi + 2 H+ | cytosol | 3.6.1.-, 3.6.1.19 | sha:SH1810 | -
rxn37546_c: Phosphoribosylaminoimidazole-Succinocarboxamide Synthetase | ATP + L-Aspartate + 5'-Phosphoribosyl-4-carboxy-5-aminoimidazole → ADP + Phosphate + 2 H+ + SAICAR | cytosol | 6.3.2.6 | sha:SH1891 | -
rxn35431_c: APS:ATP adenylyltransferase | ATP + APS → Sulfate + H+ + AppppA | cytosol | 2.7.7.53 | mmal:CKJ54_13250 | -
rxn35438_c: Bis(5'-Nucleosyl)-Tetraphosphatase (Symmetrical) | AppppA + H2O ⇌ 2 ADP | cytosol | 3.6.1.41 | thin:CRN91_06065 or nba:CUN60_09960 | -
rxn00133_c: P1,P4-Bis(5'-Adenosyl)-Tetraphosphate Adenylohydrolase | H2O + AppppA ⇌ ATP + AMP + H+ | cytosol | 3.6.1.17, 3.6.1.61 | ppe:PEPE_0383 | -
rxn35428_c: ADP:ATP adenylyltransferase | ATP + ADP → Phosphate + H+ + AppppA | cytosol | 2.7.7.53 | mmal:CKJ54_13250 | -

Genes: sxl:SXYLSMQ121_1760, sha:SH0317, sha:SH2452, asan:AWM72_03730, sha:SH2161, pzi:CWO85_01355, sha:SH2162, sha:SH0419, aar:Acear_2132, bsym:CIT39_26695, run:DR864_19455, aoz:HUE56_19560, aol:S58_11700, aeh:Mlg_1260, sha:SH0896, aba:Acid345_2395, fre:Franean1_6440, arp:NIES39_E02730, len:LEP3755_10520, ter:Tery_3412, lbo:LBWT_16550, sok:D0B54_20820, lfs:HFV01_24045, thin:CRN91_06065, nba:CUN60_09960, syf:Synpcc7942_2454, sha:SH1286, sha:SH2501, sha:SH2585, thl:TEH_15350, bxi:BK049_03570, sdp:NCTC12225_02140, bsm:BSM4216_1279, hyz:AXW84_04670, gag:Glaag_2235, sha:SH0420, taci:TDSAC_1210, tnr:Thena_1233, sha:SH2436, clt:CM240_2724, ruk:A4V00_16220, sha:SH1886, sha:SH1884, cug:C1N91_03625, aaxa:NCTC10138_00241, ser:SERP2438, hsd:SD1D_2346, aft:BBF96_01750, sha:SH0496, sha:SH1810, sha:SH1417, cex:CSE_11550, sha:SH1885, lsz:JCM16776_0247, sha:SH2582, sha:SH0588, tav:G4V39_10830, vpd:VAPA_1c20760, ccoh:SAMEA4530647_0482, sha:SH1887, crs:FQB35_08135, sha:SH1893, sha:SH0823, rst:ATY39_11355, sha:SH1227, sha:SH0570, sha:SH1287, sha:SH1952, ppe:PEPE_0383, sha:SH0769, ppe:PEPE_0161, sha:SH1883, sha:SH2435, sha:SH0016, sha:SH1043, sha:SH1705, sha:SH1570, sha:SH0259, sha:SH1445, sha:SH1891, mmal:CKJ54_13250, sha:SH2583, sha:SH1892